GCA_030284685.1 (dienerlab/2026_strain_course): chorismate biosynthesis from 3-dehydroquinate
Organism: an organism or community that the file does not name
6 reactions and 5 genes.

1. ATP:shikimate 3-phosphotransferase (rxn01739_c0), EC 2.7.1.71
   ATP + Shikimate => H+ + ADP + 3-phosphoshikimate  (cytosol)
   Genes: JASUZV010000015_1_12

2. Phosphoenolpyruvate:3-phosphoshikimate 5-O-(1-carboxyvinyl)-transferase (rxn02476_c0), EC 2.5.1.19
   Phosphoenolpyruvate + 3-phosphoshikimate <=> Phosphate + 5-O--1-Carboxyvinyl-3-phosphoshikimate  (cytosol)
   Genes: JASUZV010000015_1_11

3. 5-O-(1-Carboxyvinyl)-3-phosphoshikimate phosphate-lyase (chorismate-forming) (rxn01255_c0), EC 4.2.3.5
   5-O--1-Carboxyvinyl-3-phosphoshikimate => Phosphate + Chorismate  (cytosol)
   Genes: JASUZV010000015_1_7

4. Shikimate:NADP+ 3-oxidoreductase (rxn01740_c0), EC 1.1.1.25
   NADP + Shikimate <=> H+ + NADPH + 3-Dehydroshikimate  (cytosol)
   Genes: JASUZV010000015_1_5

5. Shikimate:NADP+ 5-oxidoreductase (rxn01741_c0), EC 1.1.1.25
   NADP + Shikimate <=> H+ + NADPH + 5-Dehydroshikimate  (cytosol)
   Genes: JASUZV010000015_1_5

6. 3-Dehydroquinate hydro-lyase (rxn02213_c0), EC 4.2.1.10
   5-Dehydroquinate => H2O + 3-Dehydroshikimate  (cytosol)
   Genes: JASUZV010000015_1_4